A KEGG organism pathway
Organism: Paenibacillus roseipurpureus (Prokaryotes > Bacteria > Bacilli > Paenibacillus) (part 1 of 3)
Derived from the reference map by orthology, which does not show that the pathway is active here.

Reaction sequence 1:
1) 5-Phospho-alpha-D-ribose 1-diphosphate <=> 1-(5-Phospho-D-ribosyl)-ATP. 1-(5-Phospho-D-ribosyl)-ATP + Diphosphate <=> ATP + 5-Phospho-alpha-D-ribose 1-diphosphate (R01071, EC 2.4.2.17). Catalysed by ATP phosphoribosyltransferase: hisG (MJB10_01300); ATP phosphoribosyltransferase regulatory subunit: MJB10_01295.
2) 1-(5-Phospho-D-ribosyl)-ATP <=> Phosphoribosyl-AMP. 1-(5-Phospho-D-ribosyl)-ATP + H2O <=> Phosphoribosyl-AMP + Diphosphate (R04035, EC 3.6.1.31). Catalysed by phosphoribosyl-AMP cyclohydrolase / phosphoribosyl-ATP pyrophosphohydrolase: hisIE (MJB10_01325).
3) Phosphoribosyl-AMP <=> 5-(5-Phospho-D-ribosylaminoformimino)-1-(5-phosphoribosyl)-imidazole-4-carboxamide. Phosphoribosyl-AMP + H2O <=> 5-(5-Phospho-D-ribosylaminoformimino)-1-(5-phosphoribosyl)-imidazole-4-carboxamide (R04037, EC 3.5.4.19). Catalysed by phosphoribosyl-AMP cyclohydrolase / phosphoribosyl-ATP pyrophosphohydrolase: hisIE.
4) 5-(5-Phospho-D-ribosylaminoformimino)-1-(5-phosphoribosyl)-imidazole-4-carboxamide <=> N-(5'-Phospho-D-1'-ribulosylformimino)-5-amino-1-(5''-phospho-D-ribosyl)-4-imidazolecarboxamide (R04640, EC 5.3.1.16). Catalysed by phosphoribosylformimino-5-aminoimidazole carboxamide ribotide isomerase: hisA (MJB10_13325).
5) N-(5'-Phospho-D-1'-ribulosylformimino)-5-amino-1-(5''-phospho-D-ribosyl)-4-imidazolecarboxamide <=> D-erythro-1-(Imidazol-4-yl)glycerol 3-phosphate. N-(5'-Phospho-D-1'-ribulosylformimino)-5-amino-1-(5''-phospho-D-ribosyl)-4-imidazolecarboxamide + L-Glutamine <=> D-erythro-1-(Imidazol-4-yl)glycerol 3-phosphate + 1-(5'-Phosphoribosyl)-5-amino-4-imidazolecarboxamide + L-Glutamate (R04558, EC 4.3.2.10). Catalysed by imidazole glycerol-phosphate synthase subunit HisF: hisF (MJB10_01320); imidazole glycerol-phosphate synthase subunit HisH: hisH (MJB10_01315).
6) D-erythro-1-(Imidazol-4-yl)glycerol 3-phosphate <=> 3-(Imidazol-4-yl)-2-oxopropyl phosphate. D-erythro-1-(Imidazol-4-yl)glycerol 3-phosphate <=> 3-(Imidazol-4-yl)-2-oxopropyl phosphate + H2O (R03457, EC 4.2.1.19). Catalysed by imidazoleglycerol-phosphate dehydratase: hisB (MJB10_01310).
7) 3-(Imidazol-4-yl)-2-oxopropyl phosphate <=> L-Histidinol phosphate. L-Histidinol phosphate + 2-Oxoglutarate <=> 3-(Imidazol-4-yl)-2-oxopropyl phosphate + L-Glutamate (R03243, EC 2.6.1.9). Catalysed by histidinol-phosphate aminotransferase: hisC (MJB10_14970).
8) L-Histidinol phosphate <=> L-Histidinol. L-Histidinol phosphate + H2O <=> L-Histidinol + Orthophosphate (R03013, EC 3.1.3.15). Catalysed by histidinol-phosphatase (PHP family): hisJ (MJB10_01330), MJB10_06230.
9) L-Histidinol <=> L-Histidinal. L-Histidinol + NAD+ <=> L-Histidinal + NADH + H+ (R03012, EC 1.1.1.23). Catalysed by histidinol dehydrogenase: hisD (MJB10_01305).
10) L-Histidinal <=> L-Histidine. L-Histidinal + H2O + NAD+ <=> L-Histidine + NADH + H+ (R01163, EC 1.1.1.23). Catalysed by histidinol dehydrogenase: hisD.

Reaction sequence 2:
1) GTP <=> 2,5-Diamino-6-(5-phospho-D-ribosylamino)pyrimidin-4(3H)-one. GTP + 4 H2O <=> Formate + 2,5-Diamino-6-(5-phospho-D-ribosylamino)pyrimidin-4(3H)-one + 2 Orthophosphate (R00425, EC 3.5.4.25). Catalysed by 3,4-dihydroxy 2-butanone 4-phosphate synthase / GTP cyclohydrolase II: MJB10_15325.
2) 2,5-Diamino-6-(5-phospho-D-ribosylamino)pyrimidin-4(3H)-one <=> 5-Amino-6-(5'-phosphoribosylamino)uracil. 2,5-Diamino-6-(5-phospho-D-ribosylamino)pyrimidin-4(3H)-one + H2O <=> 5-Amino-6-(5'-phosphoribosylamino)uracil + Ammonia (R03459, EC 3.5.4.26). Catalysed by diaminohydroxyphosphoribosylaminopyrimidine deaminase / 5-amino-6-(5-phosphoribosylamino)uracil reductase: ribD (MJB10_15335).
3) 5-Amino-6-(5'-phosphoribosylamino)uracil <=> 5-Amino-6-(5'-phospho-D-ribitylamino)uracil. 5-Amino-6-(5'-phospho-D-ribitylamino)uracil + NADP+ <=> 5-Amino-6-(5'-phosphoribosylamino)uracil + NADPH + H+ (R03458, EC 1.1.1.193). Catalysed by diaminohydroxyphosphoribosylaminopyrimidine deaminase / 5-amino-6-(5-phosphoribosylamino)uracil reductase: ribD.
4) 5-Amino-6-(5'-phospho-D-ribitylamino)uracil <=> 5-Amino-6-(1-D-ribitylamino)uracil. 5-Amino-6-(5'-phospho-D-ribitylamino)uracil + H2O <=> 5-Amino-6-(1-D-ribitylamino)uracil + Orthophosphate (R07280, EC 3.1.3.104). Catalysed by 5-amino-6-(5-phospho-D-ribitylamino)uracil phosphatase: MJB10_05825.
5) New starting compound: D-Ribulose 5-phosphate <=> L-3,4-Dihydroxybutan-2-one 4-phosphate. D-Ribulose 5-phosphate <=> L-3,4-Dihydroxybutan-2-one 4-phosphate + Formate (R07281, EC 4.1.99.12). Catalysed by 3,4-dihydroxy 2-butanone 4-phosphate synthase / GTP cyclohydrolase II: MJB10_15325.
6) 5-Amino-6-(1-D-ribitylamino)uracil + L-3,4-Dihydroxybutan-2-one 4-phosphate <=> 6,7-Dimethyl-8-(D-ribityl)lumazine. 5-Amino-6-(1-D-ribitylamino)uracil + L-3,4-Dihydroxybutan-2-one 4-phosphate <=> 6,7-Dimethyl-8-(D-ribityl)lumazine + 2 H2O + Orthophosphate (R04457, EC 2.5.1.78). Catalysed by 6,7-dimethyl-8-ribityllumazine synthase: ribE (MJB10_15320).
7) 6,7-Dimethyl-8-(D-ribityl)lumazine <=> Riboflavin. 2 6,7-Dimethyl-8-(D-ribityl)lumazine <=> Riboflavin + 5-Amino-6-(1-D-ribitylamino)uracil (R00066, EC 2.5.1.9). Catalysed by riboflavin synthase: ribE (MJB10_15330).
8) Riboflavin <=> FMN. ATP + Riboflavin <=> ADP + FMN (R00549, EC 2.7.1.26). Catalysed by riboflavin kinase / FMN adenylyltransferase: MJB10_11555.
9) FMN <=> FAD. ATP + FMN <=> Diphosphate + FAD (R00161, EC 2.7.7.2). Catalysed by riboflavin kinase / FMN adenylyltransferase: MJB10_11555.

Reaction sequence 3:
1) D-Glyceraldehyde 3-phosphate + Pyruvate <=> 1-Deoxy-D-xylulose 5-phosphate. Pyruvate + D-Glyceraldehyde 3-phosphate <=> 1-Deoxy-D-xylulose 5-phosphate + CO2 (R05636, EC 2.2.1.7). Catalysed by 1-deoxy-D-xylulose-5-phosphate synthase: dxs (MJB10_15600).
2) 1-Deoxy-D-xylulose 5-phosphate <=> 2-C-Methyl-D-erythritol 4-phosphate. 2-C-Methyl-D-erythritol 4-phosphate + NADP+ <=> 1-Deoxy-D-xylulose 5-phosphate + NADPH + H+ (R05688, EC 1.1.1.267). Catalysed by 1-deoxy-D-xylulose-5-phosphate reductoisomerase: MJB10_11495.
3) 2-C-Methyl-D-erythritol 4-phosphate <=> 4-(Cytidine 5'-diphospho)-2-C-methyl-D-erythritol. 2-C-Methyl-D-erythritol 4-phosphate + CTP <=> 4-(Cytidine 5'-diphospho)-2-C-methyl-D-erythritol + Diphosphate (R05633, EC 2.7.7.60). Catalysed by 2-C-methyl-D-erythritol 4-phosphate cytidylyltransferase: ispD (MJB10_25095).
4) 4-(Cytidine 5'-diphospho)-2-C-methyl-D-erythritol <=> 2-Phospho-4-(cytidine 5'-diphospho)-2-C-methyl-D-erythritol. 4-(Cytidine 5'-diphospho)-2-C-methyl-D-erythritol + ATP <=> 2-Phospho-4-(cytidine 5'-diphospho)-2-C-methyl-D-erythritol + ADP (R05634, EC 2.7.1.148). Catalysed by 4-diphosphocytidyl-2-C-methyl-D-erythritol kinase: ispE (MJB10_00965).
5) 2-Phospho-4-(cytidine 5'-diphospho)-2-C-methyl-D-erythritol <=> 2-C-Methyl-D-erythritol 2,4-cyclodiphosphate. 2-Phospho-4-(cytidine 5'-diphospho)-2-C-methyl-D-erythritol <=> 2-C-Methyl-D-erythritol 2,4-cyclodiphosphate + CMP (R05637, EC 4.6.1.12). Catalysed by 2-C-methyl-D-erythritol 2,4-cyclodiphosphate synthase: ispF (MJB10_25090).
6) 2-C-Methyl-D-erythritol 2,4-cyclodiphosphate <=> 1-Hydroxy-2-methyl-2-butenyl 4-diphosphate. 2-C-Methyl-D-erythritol 2,4-cyclodiphosphate + 2 Reduced ferredoxin <=> 1-Hydroxy-2-methyl-2-butenyl 4-diphosphate + H2O + 2 Oxidized ferredoxin (R08689, EC 1.17.7.1). Catalysed by (E)-4-hydroxy-3-methylbut-2-enyl-diphosphate synthase: ispG (MJB10_06845). Alternatively: 1-Hydroxy-2-methyl-2-butenyl 4-diphosphate + H2O + Oxidized flavodoxin <=> 2-C-Methyl-D-erythritol 2,4-cyclodiphosphate + Reduced flavodoxin (R10859, EC 1.17.7.3). Catalysed by (E)-4-hydroxy-3-methylbut-2-enyl-diphosphate synthase: ispG.
7) 1-Hydroxy-2-methyl-2-butenyl 4-diphosphate <=> Isopentenyl diphosphate. 1-Hydroxy-2-methyl-2-butenyl 4-diphosphate + 2 Reduced ferredoxin + 2 H+ <=> Isopentenyl diphosphate + 2 Oxidized ferredoxin + H2O (R05884, EC 1.17.7.4). Catalysed by 4-hydroxy-3-methylbut-2-en-1-yl diphosphate reductase: MJB10_20945.
8) Isopentenyl diphosphate <=> Dimethylallyl diphosphate (R01123, EC 5.3.3.2). Catalysed by isopentenyl-diphosphate Delta-isomerase: fni (MJB10_15145).

Reaction sequence 4:
1) L-Aspartate <=> 4-Phospho-L-aspartate. ATP + L-Aspartate <=> ADP + 4-Phospho-L-aspartate (R00480, EC 2.7.2.4). Catalysed by aspartate kinase: dapG (MJB10_11595), MJB10_15715.
2) 4-Phospho-L-aspartate <=> L-Aspartate 4-semialdehyde. L-Aspartate 4-semialdehyde + Orthophosphate + NADP+ <=> 4-Phospho-L-aspartate + NADPH + H+ (R02291, EC 1.2.1.11). Catalysed by aspartate-semialdehyde dehydrogenase: asd (MJB10_09025).
3) L-Aspartate 4-semialdehyde <=> (2S,4S)-4-Hydroxy-2,3,4,5-tetrahydrodipicolinate. L-Aspartate 4-semialdehyde + Pyruvate <=> (2S,4S)-4-Hydroxy-2,3,4,5-tetrahydrodipicolinate + H2O (R10147, EC 4.3.3.7). Catalysed by 4-hydroxy-tetrahydrodipicolinate synthase: dapA (MJB10_10395), dapA (MJB10_11600).
4) (2S,4S)-4-Hydroxy-2,3,4,5-tetrahydrodipicolinate <=> 2,3,4,5-Tetrahydrodipicolinate. 2,3,4,5-Tetrahydrodipicolinate + NAD+ + H2O <=> (2S,4S)-4-Hydroxy-2,3,4,5-tetrahydrodipicolinate + NADH + H+ (R04198, EC 1.17.1.8). Catalysed by 4-hydroxy-tetrahydrodipicolinate reductase: dapB (MJB10_14885). Alternatively: 2,3,4,5-Tetrahydrodipicolinate + NADP+ + H2O <=> (2S,4S)-4-Hydroxy-2,3,4,5-tetrahydrodipicolinate + NADPH + H+ (R04199, EC 1.17.1.8). Catalysed by 4-hydroxy-tetrahydrodipicolinate reductase: dapB.
5) 2,3,4,5-Tetrahydrodipicolinate <=> LL-2,6-Diaminoheptanedioate. LL-2,6-Diaminoheptanedioate + 2-Oxoglutarate <=> 2,3,4,5-Tetrahydrodipicolinate + L-Glutamate + H2O (R07613, EC 2.6.1.83). Catalysed by LL-diaminopimelate aminotransferase: MJB10_21140.
6) LL-2,6-Diaminoheptanedioate <=> meso-2,6-Diaminoheptanedioate (R02735, EC 5.1.1.7). Catalysed by diaminopimelate epimerase: dapF (MJB10_10895).
7) meso-2,6-Diaminoheptanedioate <=> L-Lysine. meso-2,6-Diaminoheptanedioate <=> L-Lysine + CO2 (R00451, EC 4.1.1.20). Catalysed by diaminopimelate decarboxylase: lysA (MJB10_15360).

Reaction sequence 5:
1) L-Glutamyl-tRNA(Glu) <=> (S)-4-Amino-5-oxopentanoate. L-Glutamyl-tRNA(Glu) + NADPH + H+ <=> (S)-4-Amino-5-oxopentanoate + tRNA(Glu) + NADP+ (R04109, EC 1.2.1.70). Catalysed by glutamyl-tRNA reductase: hemA (MJB10_06890).
2) (S)-4-Amino-5-oxopentanoate <=> 5-Aminolevulinate. 5-Aminolevulinate <=> (S)-4-Amino-5-oxopentanoate (R02272, EC 5.4.3.8). Catalysed by glutamate-1-semialdehyde 2,1-aminomutase: MJB10_02460, hemL (MJB10_06940).
3) 5-Aminolevulinate <=> Porphobilinogen. 2 5-Aminolevulinate <=> Porphobilinogen + 2 H2O (R00036, EC 4.2.1.24). Catalysed by porphobilinogen synthase: hemB (MJB10_06915).
4) Porphobilinogen <=> Hydroxymethylbilane. 4 Porphobilinogen + H2O <=> Hydroxymethylbilane + 4 Ammonia (R00084, EC 2.5.1.61). Catalysed by hydroxymethylbilane synthase: hemC (MJB10_06905).
5) Hydroxymethylbilane <=> Uroporphyrinogen III. Hydroxymethylbilane <=> Uroporphyrinogen III + H2O (R03165, EC 4.2.1.75). Catalysed by uroporphyrinogen III methyltransferase / synthase: cobA (MJB10_06910).
6) Uroporphyrinogen III <=> Precorrin 2. 2 S-Adenosyl-L-methionine + Uroporphyrinogen III <=> 2 S-Adenosyl-L-homocysteine + Precorrin 2 (R03194, EC 2.1.1.107). Catalysed by uroporphyrinogen III methyltransferase / synthase: cobA.
7) Precorrin 2 <=> Sirohydrochlorin. Precorrin 2 + NAD+ <=> Sirohydrochlorin + NADH + H+ (R03947, EC 1.3.1.76). Catalysed by precorrin-2 dehydrogenase: MJB10_06900.
8) Sirohydrochlorin <=> Siroheme. Siroheme + 2 H+ <=> Fe2+ + Sirohydrochlorin (R02864, EC 4.99.1.4). Catalysed by sirohydrochlorin ferrochelatase: MJB10_02805.

Reaction sequence 6:
1) Phosphoenolpyruvate + D-Erythrose 4-phosphate <=> 2-Dehydro-3-deoxy-D-arabino-heptonate 7-phosphate. Phosphoenolpyruvate + D-Erythrose 4-phosphate + H2O <=> 2-Dehydro-3-deoxy-D-arabino-heptonate 7-phosphate + Orthophosphate (R01826, EC 2.5.1.54). Catalysed by 3-deoxy-7-phosphoheptulonate synthase: aroF (MJB10_20935); 3-deoxy-7-phosphoheptulonate synthase / chorismate mutase: MJB10_09490.
2) 2-Dehydro-3-deoxy-D-arabino-heptonate 7-phosphate <=> 3-Dehydroquinate. 2-Dehydro-3-deoxy-D-arabino-heptonate 7-phosphate <=> 3-Dehydroquinate + Orthophosphate (R03083, EC 4.2.3.4). Catalysed by 3-dehydroquinate synthase: aroB (MJB10_15010).
3) 3-Dehydroquinate <=> 3-Dehydroshikimate. 3-Dehydroquinate <=> 3-Dehydroshikimate + H2O (R03084, EC 4.2.1.10). Catalysed by 3-dehydroquinate dehydratase II: aroQ (MJB10_15730).
4) 3-Dehydroshikimate <=> Shikimate. Shikimate + NADP+ <=> 3-Dehydroshikimate + NADPH + H+ (R02413, EC 1.1.1.25). Catalysed by shikimate dehydrogenase: MJB10_09650.
5) Shikimate <=> Shikimate 3-phosphate. ATP + Shikimate <=> ADP + Shikimate 3-phosphate (R02412, EC 2.7.1.71). Catalysed by shikimate kinase: MJB10_10680.
6) Shikimate 3-phosphate <=> 5-O-(1-Carboxyvinyl)-3-phosphoshikimate. Phosphoenolpyruvate + Shikimate 3-phosphate <=> Orthophosphate + 5-O-(1-Carboxyvinyl)-3-phosphoshikimate (R03460, EC 2.5.1.19). Catalysed by 3-phosphoshikimate 1-carboxyvinyltransferase: aroA (MJB10_10690).
7) 5-O-(1-Carboxyvinyl)-3-phosphoshikimate <=> Chorismate. 5-O-(1-Carboxyvinyl)-3-phosphoshikimate <=> Chorismate + Orthophosphate (R01714, EC 4.2.3.5). Catalysed by chorismate synthase: aroC (MJB10_15015).

Reaction sequence 7:
1) L-Aspartate <=> 4-Phospho-L-aspartate. Reaction R00480 (dapG, MJB10_15715), as in step 1 of reaction sequence 4.
2) 4-Phospho-L-aspartate <=> L-Aspartate 4-semialdehyde. Reaction R02291 (asd), as in step 2 of reaction sequence 4.
3) L-Aspartate 4-semialdehyde <=> L-Homoserine. L-Homoserine + NAD+ <=> L-Aspartate 4-semialdehyde + NADH + H+ (R01773, EC 1.1.1.3). Catalysed by homoserine dehydrogenase: MJB10_07100. Alternatively: L-Homoserine + NADP+ <=> L-Aspartate 4-semialdehyde + NADPH + H+ (R01775, EC 1.1.1.3). Catalysed by homoserine dehydrogenase: MJB10_07100.
4) L-Homoserine <=> O-Phospho-L-homoserine. ATP + L-Homoserine <=> ADP + O-Phospho-L-homoserine (R01771, EC 2.7.1.39). Catalysed by homoserine kinase: thrB (MJB10_07105); homoserine kinase type II: MJB10_11800.
5) O-Phospho-L-homoserine <=> L-Threonine. O-Phospho-L-homoserine + H2O <=> L-Threonine + Orthophosphate (R01466, EC 4.2.3.1). Catalysed by threonine synthase: MJB10_15970, thrC (MJB10_26180).

Reaction sequence 8:
1) 3-Methyl-2-oxobutanoic acid + Acetyl-CoA <=> alpha-Isopropylmalate. alpha-Isopropylmalate + CoA <=> Acetyl-CoA + 3-Methyl-2-oxobutanoic acid + H2O (R01213, EC 2.3.3.13). Catalysed by 2-isopropylmalate synthase: cimA (MJB10_18955), MJB10_21795, MJB10_22845.
2) alpha-Isopropylmalate <=> (2R,3S)-3-Isopropylmalate. alpha-Isopropylmalate <=> 2-Isopropylmaleate + H2O (R03968, EC 4.2.1.33). Catalysed by 3-isopropylmalate/(R)-2-methylmalate dehydratase large subunit: leuC (MJB10_14615); 3-isopropylmalate/(R)-2-methylmalate dehydratase small subunit: leuD (MJB10_14610). Then: (2R,3S)-3-Isopropylmalate <=> 2-Isopropylmaleate + H2O (R04001, EC 4.2.1.33). Catalysed by 3-isopropylmalate/(R)-2-methylmalate dehydratase large subunit: leuC; 3-isopropylmalate/(R)-2-methylmalate dehydratase small subunit: leuD.
3) (2R,3S)-3-Isopropylmalate => 4-Methyl-2-oxopentanoate. (2R,3S)-3-Isopropylmalate + NAD+ <=> (2S)-2-Isopropyl-3-oxosuccinate + NADH + H+ (R04426, EC 1.1.1.85). Catalysed by 3-isopropylmalate dehydrogenase: leuB (MJB10_21780). Then: 4-Methyl-2-oxopentanoate + CO2 <=> (2S)-2-Isopropyl-3-oxosuccinate (R01652). Non-enzymatic.

Reaction sequence 9:
1) D-Glucose 1-phosphate <=> dTDP-glucose. dTTP + D-Glucose 1-phosphate <=> Diphosphate + dTDP-glucose (R02328, EC 2.7.7.24). Catalysed by glucose-1-phosphate thymidylyltransferase: MJB10_06475, MJB10_09080.
2) dTDP-glucose <=> dTDP-4-oxo-6-deoxy-D-glucose. dTDP-glucose <=> dTDP-4-oxo-6-deoxy-D-glucose + H2O (R06513, EC 4.2.1.46). Catalysed by dTDP-glucose 4,6-dehydratase: rfbB (MJB10_06480).
3) dTDP-4-oxo-6-deoxy-D-glucose <=> dTDP-4-dehydro-beta-L-rhamnose (R06514, EC 5.1.3.13). Catalysed by dTDP-4-dehydrorhamnose 3,5-epimerase: rfbC (MJB10_22690).
4) dTDP-4-dehydro-beta-L-rhamnose <=> dTDP-L-rhamnose. dTDP-L-rhamnose + NADP+ <=> dTDP-4-dehydro-beta-L-rhamnose + NADPH + H+ (R02777, EC 1.1.1.133). Catalysed by dTDP-4-dehydrorhamnose reductase: rfbD (MJB10_06485).

Reaction sequence 10:
1) Dimethylallyl diphosphate + Isopentenyl diphosphate <=> Geranyl diphosphate. Dimethylallyl diphosphate + Isopentenyl diphosphate <=> Diphosphate + Geranyl diphosphate (R01658, EC 2.5.1.1). Catalysed by geranylgeranyl diphosphate synthase, type II: MJB10_15605.
2) Geranyl diphosphate + Isopentenyl diphosphate <=> trans,trans-Farnesyl diphosphate. Geranyl diphosphate + Isopentenyl diphosphate <=> Diphosphate + trans,trans-Farnesyl diphosphate (R02003, EC 2.5.1.10). Catalysed by geranylgeranyl diphosphate synthase, type II: MJB10_15605.
3) trans,trans-Farnesyl diphosphate + Isopentenyl diphosphate <=> Geranylgeranyl diphosphate. trans,trans-Farnesyl diphosphate + Isopentenyl diphosphate <=> Diphosphate + Geranylgeranyl diphosphate (R02061, EC 2.5.1.29). Catalysed by geranylgeranyl diphosphate synthase, type II: MJB10_15605.

Reaction sequence 11:
1) L-Serine <=> O-Acetyl-L-serine. L-Serine + Acetyl-CoA <=> O-Acetyl-L-serine + CoA (R00586, EC 2.3.1.30). Catalysed by serine O-acetyltransferase: cysE (MJB10_25080).
2) O-Acetyl-L-serine + Hydrogen sulfide <=> L-Cysteine. O-Acetyl-L-serine + Hydrogen sulfide <=> L-Cysteine + Acetate (R00897, EC 2.5.1.47). Catalysed by cysteine synthase: cysK (MJB10_01125), cysK (MJB10_21230), cysK (MJB10_25355).

Reaction sequence 12 (genes listed for only part of it):
1) Pyruvate <=> (S)-2-Acetolactate. (S)-2-Acetolactate + CO2 <=> 2 Pyruvate (R00226, EC 2.2.1.6). Catalysed by acetolactate synthase I/II/III large subunit: ilvB (MJB10_21810); acetolactate synthase I/III small subunit: ilvN (MJB10_21805).
2) (S)-2-Acetolactate <=> 3-Hydroxy-3-methyl-2-oxobutanoic acid (R05071, EC 1.1.1.86). Catalysed by ketol-acid reductoisomerase: ilvC (MJB10_21800).
3) 3-Hydroxy-3-methyl-2-oxobutanoic acid <=> (R)-2,3-Dihydroxy-3-methylbutanoate. (R)-2,3-Dihydroxy-3-methylbutanoate + NADP+ <=> 3-Hydroxy-3-methyl-2-oxobutanoic acid + NADPH + H+ (R04440, EC 1.1.1.86). Catalysed by ketol-acid reductoisomerase: ilvC.
  Alternative to steps 2-3: (S)-2-Acetolactate => (R)-2,3-Dihydroxy-3-methylbutanoate. (R)-2,3-Dihydroxy-3-methylbutanoate + NADP+ <=> (S)-2-Acetolactate + NADPH + H+ (R04439, EC 1.1.1.86). Catalysed by ketol-acid reductoisomerase: ilvC.
4) (R)-2,3-Dihydroxy-3-methylbutanoate <=> 3-Methyl-2-oxobutanoic acid. (R)-2,3-Dihydroxy-3-methylbutanoate <=> 3-Methyl-2-oxobutanoic acid + H2O (R04441, EC 4.2.1.9). Catalysed by dihydroxy-acid dehydratase: ilvD (MJB10_05675).
5) 3-Methyl-2-oxobutanoic acid <=> L-Valine. Reaction R01214. No gene is listed for this step.
6) New starting compound: 2-Oxobutanoate <=> (S)-2-Aceto-2-hydroxybutanoate. Pyruvate + 2-Oxobutanoate <=> (S)-2-Aceto-2-hydroxybutanoate + CO2 (R08648, EC 2.2.1.6). Catalysed by acetolactate synthase I/II/III large subunit: ilvB; acetolactate synthase I/III small subunit: ilvN.
7) (S)-2-Aceto-2-hydroxybutanoate <=> (R)-3-Hydroxy-3-methyl-2-oxopentanoate (R05069, EC 1.1.1.86). Catalysed by ketol-acid reductoisomerase: ilvC.
8) (R)-3-Hydroxy-3-methyl-2-oxopentanoate <=> (R)-2,3-Dihydroxy-3-methylpentanoate. (R)-2,3-Dihydroxy-3-methylpentanoate + NADP+ <=> (R)-3-Hydroxy-3-methyl-2-oxopentanoate + NADPH + H+ (R05068, EC 1.1.1.86). Catalysed by ketol-acid reductoisomerase: ilvC.
9) (R)-2,3-Dihydroxy-3-methylpentanoate <=> (S)-3-Methyl-2-oxopentanoic acid. (R)-2,3-Dihydroxy-3-methylpentanoate <=> (S)-3-Methyl-2-oxopentanoic acid + H2O (R05070, EC 4.2.1.9). Catalysed by dihydroxy-acid dehydratase: ilvD.
10) (S)-3-Methyl-2-oxopentanoic acid <=> L-Isoleucine. Reaction R02199. No gene is listed for this step.

Reaction sequence 13 (genes listed for only part of it):
1) L-Glutamate <=> L-Glutamyl-tRNA(Glu). Reaction R05578. No gene is listed for this step.
2) L-Glutamyl-tRNA(Glu) <=> (S)-4-Amino-5-oxopentanoate. Reaction R04109 (hemA), as in step 1 of reaction sequence 5.
3) (S)-4-Amino-5-oxopentanoate <=> 5-Aminolevulinate. Reaction R02272 (MJB10_02460, hemL), as in step 2 of reaction sequence 5.
4) 5-Aminolevulinate <=> Porphobilinogen. Reaction R00036 (hemB), as in step 3 of reaction sequence 5.
5) Porphobilinogen <=> Hydroxymethylbilane. Reaction R00084 (hemC), as in step 4 of reaction sequence 5.
6) Hydroxymethylbilane <=> Uroporphyrinogen III. Reaction R03165 (cobA), as in step 5 of reaction sequence 5.
7) Uroporphyrinogen III <=> Coproporphyrinogen III. Uroporphyrinogen III <=> Coproporphyrinogen III + 4 CO2 (R03197, EC 4.1.1.37). Catalysed by uroporphyrinogen decarboxylase: hemE (MJB10_06920).
8) Coproporphyrinogen III <=> Protoporphyrinogen IX. Reaction R03220 or R06895. No gene is listed for this step.
9) Protoporphyrinogen IX <=> Protoporphyrin. Protoporphyrinogen IX + 3 Oxygen <=> Protoporphyrin + 3 Hydrogen peroxide (R03222, EC 1.3.3.4). Catalysed by protoporphyrinogen/coproporphyrinogen III oxidase: hemG (MJB10_06930).
10) Protoporphyrin <=> Heme. Protoporphyrin + Fe2+ <=> Heme + 2 H+ (R00310, EC 4.98.1.1). Catalysed by protoporphyrin/coproporphyrin ferrochelatase: hemH (MJB10_06925).

Reaction sequence 14:
1) Chorismate <=> Anthranilate. Chorismate + Ammonia <=> Anthranilate + Pyruvate + H2O (R00985, EC 4.1.3.27). Catalysed by anthranilate synthase component I: trpE (MJB10_15000). Alternatively: Chorismate + L-Glutamine <=> Anthranilate + Pyruvate + L-Glutamate (R00986, EC 4.1.3.27). Catalysed by anthranilate synthase component I: trpE.
2) Anthranilate <=> N-(5-Phospho-D-ribosyl)anthranilate. N-(5-Phospho-D-ribosyl)anthranilate + Diphosphate <=> Anthranilate + 5-Phospho-alpha-D-ribose 1-diphosphate (R01073, EC 2.4.2.18). Catalysed by anthranilate phosphoribosyltransferase: MJB10_06680, MJB10_07080, trpD (MJB10_14995).
3) N-(5-Phospho-D-ribosyl)anthranilate <=> 1-(2-Carboxyphenylamino)-1-deoxy-D-ribulose 5-phosphate (R03509, EC 5.3.1.24). Catalysed by phosphoribosylanthranilate isomerase: MJB10_14985.
4) 1-(2-Carboxyphenylamino)-1-deoxy-D-ribulose 5-phosphate <=> Indoleglycerol phosphate. 1-(2-Carboxyphenylamino)-1-deoxy-D-ribulose 5-phosphate <=> Indoleglycerol phosphate + CO2 + H2O (R03508, EC 4.1.1.48). Catalysed by indole-3-glycerol phosphate synthase: trpC (MJB10_14990).
5) Indoleglycerol phosphate <=> L-Tryptophan. L-Serine + Indoleglycerol phosphate <=> L-Tryptophan + D-Glyceraldehyde 3-phosphate + H2O (R02722, EC 4.2.1.20). Catalysed by tryptophan synthase alpha chain: trpA (MJB10_14975); tryptophan synthase beta chain: trpB (MJB10_14980).

Reaction sequence 15 (genes listed for only part of it):
1) Ammonia <=> L-Glutamine. ATP + L-Glutamate + Ammonia <=> ADP + Orthophosphate + L-Glutamine (R00253, EC 6.3.1.2). Catalysed by glutamine synthetase: MJB10_12830, glnA (MJB10_14155), glnA (MJB10_20930).
2) L-Glutamine <=> Carbamoyl phosphate. 2 ATP + L-Glutamine + HCO3- + H2O <=> 2 ADP + Orthophosphate + L-Glutamate + Carbamoyl phosphate (R00575, EC 6.3.5.5). Catalysed by carbamoyl-phosphate synthase large subunit: carB (MJB10_10370); carbamoyl-phosphate synthase small subunit: carA (MJB10_10365).
3) Carbamoyl phosphate <=> L-Citrulline. Carbamoyl phosphate + L-Ornithine <=> Orthophosphate + L-Citrulline (R01398, EC 2.1.3.3). Catalysed by ornithine carbamoyltransferase: argF (MJB10_00655).
4) L-Citrulline <=> N-(L-Arginino)succinate. ATP + L-Citrulline + L-Aspartate <=> AMP + Diphosphate + N-(L-Arginino)succinate (R01954, EC 6.3.4.5). Catalysed by argininosuccinate synthase: MJB10_00660.
5) N-(L-Arginino)succinate <=> L-Arginine. N-(L-Arginino)succinate <=> Fumarate + L-Arginine (R01086, EC 4.3.2.1). Catalysed by argininosuccinate lyase: argH (MJB10_00665).
6) L-Arginine <=> CO2 + Ammonia. Reaction R13308. No gene is listed for this step.

Reaction sequence 16 (genes listed for only part of it):
1) Acetyl-CoA + Oxaloacetate <=> Citrate. Citrate + CoA <=> Acetyl-CoA + H2O + Oxaloacetate (R00351, EC 2.3.3.1, 2.3.3.5). Catalysed by citrate synthase: mmgD (MJB10_11940); 2-methylcitrate synthase: citZ (MJB10_19840).
2) Citrate <=> cis-Aconitate. Citrate <=> cis-Aconitate + H2O (R01325, EC 4.2.1.3). Catalysed by aconitate hydratase A / 2-methylisocitrate dehydratase: acnA (MJB10_02395).
3) cis-Aconitate <=> Isocitrate. Isocitrate <=> cis-Aconitate + H2O (R01900, EC 4.2.1.3). Catalysed by aconitate hydratase A / 2-methylisocitrate dehydratase: acnA.
4) Isocitrate <=> Glyoxylate. Reaction R00479. No gene is listed for this step.
5) Acetyl-CoA + Glyoxylate => (S)-Malate. Reaction R00472 or R00473 then R10612. No gene is listed for this step.
6) (S)-Malate <=> Oxaloacetate. (S)-Malate + NAD+ <=> Oxaloacetate + NADH + H+ (R00342, EC 1.1.1.37). Catalysed by malate dehydrogenase: mdh (MJB10_19830).

The pathway described above: Biosynthesis of secondary metabolites - Paenibacillus roseipurpureus
KEGG pathway proo01110
Class: Pathway map
